One subsystem of bin16.mdl (vicru93/Community-scale-metabolic-modelling-in-AD), a genome-scale metabolic model of an organism or community that the file does not name: 53 reactions and 42 genes.
The model file names no subsystems; reactions are grouped by the subsystem or pathway that their identifiers have in BiGG, VMH, KEGG or MetaCyc, so a group may be only a fragment of its pathway.

reaction | equation | compartment | EC | gene rule | PMID
Lead (Pb+2) ABC transporter | H2O [cytosol] + ATP [cytosol] + Pb [cytosol] -> ADP [cytosol] + Phosphate [cytosol] + H+ [cytosol] + Pb [extracellular space] | several | - | bin16_IDBA_re-assembly_contigs.fa_assembly.RAST.CDS.1352 | -
oligopeptide-transporting ATPase | H2O [cytosol] + ATP [cytosol] + L-alanylglycine [extracellular space] -> ADP [cytosol] + Phosphate [cytosol] + H+ [cytosol] + L-alanylglycine [cytosol] | several | 3.6.3.23 | bin16_IDBA_re-assembly_contigs.fa_assembly.RAST.CDS.1487 and bin16_IDBA_re-assembly_contigs.fa_assembly.RAST.CDS.1487_mRNA | -
Dipeptide transport via ABC system (ala-thr) | H2O [cytosol] + ATP [cytosol] + ala-L-Thr-L [extracellular space] -> ADP [cytosol] + Phosphate [cytosol] + H+ [cytosol] + ala-L-Thr-L [cytosol] | several | 3.A.1.5.- | bin16_IDBA_re-assembly_contigs.fa_assembly.RAST.CDS.1487 and bin16_IDBA_re-assembly_contigs.fa_assembly.RAST.CDS.1487_mRNA | -
phosphate ABC transporter permease protein | PPi [cytosol] + H+ [cytosol] -> PPi [extracellular space] + H+ [extracellular space] | several | - | bin16_IDBA_re-assembly_contigs.fa_assembly.RAST.CDS.1181 and bin16_IDBA_re-assembly_contigs.fa_assembly.RAST.CDS.1181_mRNA | -
Dipeptide transport via ABC system (ala-glu) | H2O [cytosol] + ATP [cytosol] + ala-L-glu-L [extracellular space] -> ADP [cytosol] + Phosphate [cytosol] + H+ [cytosol] + ala-L-glu-L [cytosol] | several | 3.A.1.5.- | bin16_IDBA_re-assembly_contigs.fa_assembly.RAST.CDS.1487 and bin16_IDBA_re-assembly_contigs.fa_assembly.RAST.CDS.1487_mRNA | -
Cadmium-translocating P-type ATPase | H2O [cytosol] + ATP [cytosol] + Cd2+ [cytosol] -> ADP [cytosol] + Phosphate [cytosol] + H+ [cytosol] + Cd2+ [extracellular space] | several | 3.6.3.46, 3.6.3.3 | bin16_IDBA_re-assembly_contigs.fa_assembly.RAST.CDS.1352 | -
cadminum transport out via antiport | H+ [extracellular space] + K+ [extracellular space] + Cd2+ [cytosol] <-> H+ [cytosol] + K+ [cytosol] + Cd2+ [extracellular space] | several | - | bin16_IDBA_re-assembly_contigs.fa_assembly.RAST.CDS.1806_mRNA and bin16_IDBA_re-assembly_contigs.fa_assembly.RAST.CDS.1806 | -
Transport of cytidine, extracellular | H+ [extracellular space] + Cytidine [extracellular space] <-> H+ [cytosol] + Cytidine [cytosol] | several | - | bin16_IDBA_re-assembly_contigs.fa_assembly.RAST.CDS.716_mRNA and bin16_IDBA_re-assembly_contigs.fa_assembly.RAST.CDS.716 | -
Copper transport via ABC system | H2O [cytosol] + ATP [cytosol] + Cu2+ [extracellular space] -> ADP [cytosol] + Phosphate [cytosol] + Cu2+ [cytosol] + H+ [cytosol] | several | - | bin16_IDBA_re-assembly_contigs.fa_assembly.RAST.CDS.1352 | -
Transport of thymidine, extracellular | H+ [extracellular space] + Thymidine [extracellular space] <-> H+ [cytosol] + Thymidine [cytosol] | several | - | bin16_IDBA_re-assembly_contigs.fa_assembly.RAST.CDS.716_mRNA and bin16_IDBA_re-assembly_contigs.fa_assembly.RAST.CDS.716 | -
oligopeptide-transporting ATPase | H2O [cytosol] + ATP [cytosol] + Cys-Gly [extracellular space] -> ADP [cytosol] + Phosphate [cytosol] + H+ [cytosol] + Cys-Gly [cytosol] | several | 3.6.3.23 | bin16_IDBA_re-assembly_contigs.fa_assembly.RAST.CDS.1487 and bin16_IDBA_re-assembly_contigs.fa_assembly.RAST.CDS.1487_mRNA | -
oligopeptide-transporting ATPase | H2O [cytosol] + ATP [cytosol] + Gly-Met [extracellular space] -> ADP [cytosol] + Phosphate [cytosol] + H+ [cytosol] + Gly-Met [cytosol] | several | 3.6.3.23 | bin16_IDBA_re-assembly_contigs.fa_assembly.RAST.CDS.1487 and bin16_IDBA_re-assembly_contigs.fa_assembly.RAST.CDS.1487_mRNA | -
phosphate-transporting ATPase | H2O [cytosol] + ATP [cytosol] + Phosphate [extracellular space] -> ADP [cytosol] + 2 Phosphate [cytosol] + H+ [cytosol] | several | 7.3.2.1, 3.6.3.27 | (bin16_IDBA_re-assembly_contigs.fa_assembly.RAST.CDS.697_mRNA and bin16_IDBA_re-assembly_contigs.fa_assembly.RAST.CDS.1742 and bin16_IDBA_re-assembly_contigs.fa_assembly.RAST.CDS.1742_mRNA and bin16_IDBA_re-assembly_contigs.fa_assembly.RAST.CDS.698 and bin16_IDBA_re-assembly_contigs.fa_assembly.RAST.CDS.2038_mRNA and bin16_IDBA_re-assembly_contigs.fa_assembly.RAST.CDS.698_mRNA and bin16_IDBA_re-assembly_contigs.fa_assembly.RAST.CDS.1744_mRNA and bin16_IDBA_re-assembly_contigs.fa_assembly.RAST.CDS.1743 and bin16_IDBA_re-assembly_contigs.fa_assembly.RAST.CDS.2164 and bin16_IDBA_re-assembly_contigs.fa_assembly.RAST.CDS.1744 and bin16_IDBA_re-assembly_contigs.fa_assembly.RAST.CDS.699_mRNA and bin16_IDBA_re-assembly_contigs.fa_assembly.RAST.CDS.1743_mRNA and bin16_IDBA_re-assembly_contigs.fa_assembly.RAST.CDS.2038 and bin16_IDBA_re-assembly_contigs.fa_assembly.RAST.CDS.2164_mRNA and bin16_IDBA_re-assembly_contigs.fa_assembly.RAST.CDS.697 and bin16_IDBA_re-assembly_contigs.fa_assembly.RAST.CDS.699) or (bin16_IDBA_re-assembly_contigs.fa_assembly.RAST.CDS.804 and bin16_IDBA_re-assembly_contigs.fa_assembly.RAST.CDS.804_mRNA) | -
oligopeptide-transporting ATPase | H2O [cytosol] + ATP [cytosol] + ala-L-asp-L [extracellular space] -> ADP [cytosol] + Phosphate [cytosol] + H+ [cytosol] + ala-L-asp-L [cytosol] | several | 3.6.3.23 | bin16_IDBA_re-assembly_contigs.fa_assembly.RAST.CDS.1487 and bin16_IDBA_re-assembly_contigs.fa_assembly.RAST.CDS.1487_mRNA | -
Gly-Phe ABC transporters | H2O [cytosol] + ATP [cytosol] + Gly-Phe [extracellular space] -> ADP [cytosol] + Phosphate [cytosol] + H+ [cytosol] + Gly-Phe [cytosol] | several | 3.A.1.5.- | bin16_IDBA_re-assembly_contigs.fa_assembly.RAST.CDS.1487 and bin16_IDBA_re-assembly_contigs.fa_assembly.RAST.CDS.1487_mRNA | -
Gly-Cys ABC transporters | H2O [cytosol] + ATP [cytosol] + Gly-Cys [extracellular space] -> ADP [cytosol] + Phosphate [cytosol] + H+ [cytosol] + Gly-Cys [cytosol] | several | 3.A.1.5.- | bin16_IDBA_re-assembly_contigs.fa_assembly.RAST.CDS.1487 and bin16_IDBA_re-assembly_contigs.fa_assembly.RAST.CDS.1487_mRNA | -
oligopeptide-transporting ATPase | H2O [cytosol] + ATP [cytosol] + Gly-Gln [extracellular space] -> ADP [cytosol] + Phosphate [cytosol] + H+ [cytosol] + Gly-Gln [cytosol] | several | 3.6.3.23 | bin16_IDBA_re-assembly_contigs.fa_assembly.RAST.CDS.1487 and bin16_IDBA_re-assembly_contigs.fa_assembly.RAST.CDS.1487_mRNA | -
ATP phosphohydrolase (vitamin B12-importing) | H2O [cytosol] + ATP [cytosol] + Vitamin B12r [extracellular space] -> ADP [cytosol] + Phosphate [cytosol] + H+ [cytosol] + Vitamin B12r [cytosol] | several | 3.6.3.33 | bin16_IDBA_re-assembly_contigs.fa_assembly.RAST.CDS.906 and bin16_IDBA_re-assembly_contigs.fa_assembly.RAST.CDS.908_mRNA and bin16_IDBA_re-assembly_contigs.fa_assembly.RAST.CDS.908 and bin16_IDBA_re-assembly_contigs.fa_assembly.RAST.CDS.906_mRNA | -
D-galacturonate transport via proton symport, reversible | H+ [extracellular space] + D-Galacturonate [extracellular space] <-> H+ [cytosol] + D-Galacturonate [cytosol] | several | 2.A.1.14.- | bin16_IDBA_re-assembly_contigs.fa_assembly.RAST.CDS.255_mRNA and bin16_IDBA_re-assembly_contigs.fa_assembly.RAST.CDS.255 | -
ZN2t4 | Zn2+ [cytosol] + H+ [extracellular space] + K+ [extracellular space] <-> Zn2+ [extracellular space] + H+ [cytosol] + K+ [cytosol] | several | - | bin16_IDBA_re-assembly_contigs.fa_assembly.RAST.CDS.1806_mRNA and bin16_IDBA_re-assembly_contigs.fa_assembly.RAST.CDS.1806 | -
Gly-Try ABC transporters | H2O [cytosol] + ATP [cytosol] + Gly-Tyr [extracellular space] -> ADP [cytosol] + Phosphate [cytosol] + H+ [cytosol] + Gly-Tyr [cytosol] | several | 3.A.1.5.- | bin16_IDBA_re-assembly_contigs.fa_assembly.RAST.CDS.1487 and bin16_IDBA_re-assembly_contigs.fa_assembly.RAST.CDS.1487_mRNA | -
oligopeptide-transporting ATPase | H2O [cytosol] + ATP [cytosol] + Ala-Leu [extracellular space] -> ADP [cytosol] + Phosphate [cytosol] + H+ [cytosol] + Ala-Leu [cytosol] | several | 3.6.3.23 | bin16_IDBA_re-assembly_contigs.fa_assembly.RAST.CDS.1487 and bin16_IDBA_re-assembly_contigs.fa_assembly.RAST.CDS.1487_mRNA | -
oligopeptide-transporting ATPase | H2O [cytosol] + ATP [cytosol] + gly-asp-L [extracellular space] -> ADP [cytosol] + Phosphate [cytosol] + H+ [cytosol] + gly-asp-L [cytosol] | several | 3.6.3.23 | bin16_IDBA_re-assembly_contigs.fa_assembly.RAST.CDS.1487 and bin16_IDBA_re-assembly_contigs.fa_assembly.RAST.CDS.1487_mRNA | -
Dipeptide transport via ABC system (gly-pro-L) | H2O [cytosol] + ATP [cytosol] + gly-pro-L [extracellular space] -> ADP [cytosol] + Phosphate [cytosol] + H+ [cytosol] + gly-pro-L [cytosol] | several | 3.A.1.5.- | bin16_IDBA_re-assembly_contigs.fa_assembly.RAST.CDS.1487 and bin16_IDBA_re-assembly_contigs.fa_assembly.RAST.CDS.1487_mRNA | -
sulfate transport in via proton symport | Sulfate [extracellular space] + H+ [extracellular space] <-> Sulfate [cytosol] + H+ [cytosol] | several | 2.A.53.-.- | bin16_IDBA_re-assembly_contigs.fa_assembly.RAST.CDS.245_mRNA and bin16_IDBA_re-assembly_contigs.fa_assembly.RAST.CDS.245 | -
Gly-Leu ABC transporters | H2O [cytosol] + ATP [cytosol] + Gly-Leu [extracellular space] -> ADP [cytosol] + Phosphate [cytosol] + H+ [cytosol] + Gly-Leu [cytosol] | several | 3.A.1.5.- | bin16_IDBA_re-assembly_contigs.fa_assembly.RAST.CDS.1487 and bin16_IDBA_re-assembly_contigs.fa_assembly.RAST.CDS.1487_mRNA | -
Biotin ABC transporter | H2O [cytosol] + ATP [cytosol] + BIOT [extracellular space] -> ADP [cytosol] + Phosphate [cytosol] + H+ [cytosol] + BIOT [cytosol] | several | - | bin16_IDBA_re-assembly_contigs.fa_assembly.RAST.CDS.967 and bin16_IDBA_re-assembly_contigs.fa_assembly.RAST.CDS.967_mRNA | -
Vitamin ABC transport | H2O [cytosol] + ATP [cytosol] + Vitamin B12 [extracellular space] -> ADP [cytosol] + Phosphate [cytosol] + H+ [cytosol] + Vitamin B12 [cytosol] | several | - | bin16_IDBA_re-assembly_contigs.fa_assembly.RAST.CDS.906 and bin16_IDBA_re-assembly_contigs.fa_assembly.RAST.CDS.907 and bin16_IDBA_re-assembly_contigs.fa_assembly.RAST.CDS.908 and bin16_IDBA_re-assembly_contigs.fa_assembly.RAST.CDS.906_mRNA and bin16_IDBA_re-assembly_contigs.fa_assembly.RAST.CDS.908_mRNA | -
Dipeptide transport via ABC system (gly-glu) | H2O [cytosol] + ATP [cytosol] + gly-glu-L [extracellular space] -> ADP [cytosol] + Phosphate [cytosol] + H+ [cytosol] + gly-glu-L [cytosol] | several | - | bin16_IDBA_re-assembly_contigs.fa_assembly.RAST.CDS.1487 and bin16_IDBA_re-assembly_contigs.fa_assembly.RAST.CDS.1487_mRNA | -
oligopeptide-transporting ATPase | H2O [cytosol] + ATP [cytosol] + Ala-Gln [extracellular space] -> ADP [cytosol] + Phosphate [cytosol] + H+ [cytosol] + Ala-Gln [cytosol] | several | 3.6.3.23 | bin16_IDBA_re-assembly_contigs.fa_assembly.RAST.CDS.1487 and bin16_IDBA_re-assembly_contigs.fa_assembly.RAST.CDS.1487_mRNA | -
Dipeptide transport via ABC system (met-ala) | H2O [cytosol] + ATP [cytosol] + met-L-ala-L [extracellular space] -> ADP [cytosol] + Phosphate [cytosol] + H+ [cytosol] + met-L-ala-L [cytosol] | several | 3.A.1.5.- | bin16_IDBA_re-assembly_contigs.fa_assembly.RAST.CDS.1487 and bin16_IDBA_re-assembly_contigs.fa_assembly.RAST.CDS.1487_mRNA | -
Dipeptide transport via ABC system (gly-asn) | H2O [cytosol] + ATP [cytosol] + gly-asn-L [extracellular space] -> ADP [cytosol] + Phosphate [cytosol] + H+ [cytosol] + gly-asn-L [cytosol] | several | 3.A.1.5.- | bin16_IDBA_re-assembly_contigs.fa_assembly.RAST.CDS.1487 and bin16_IDBA_re-assembly_contigs.fa_assembly.RAST.CDS.1487_mRNA | -
oligopeptide-transporting ATPase | H2O [cytosol] + ATP [cytosol] + Ala-His [extracellular space] -> ADP [cytosol] + Phosphate [cytosol] + H+ [cytosol] + Ala-His [cytosol] | several | 3.6.3.23 | bin16_IDBA_re-assembly_contigs.fa_assembly.RAST.CDS.1487 and bin16_IDBA_re-assembly_contigs.fa_assembly.RAST.CDS.1487_mRNA | -
Tetrathionate transport in via proton symport | H+ [extracellular space] + Tetrathionate [extracellular space] <-> H+ [cytosol] + Tetrathionate [cytosol] | several | - | - | -
formate transport in via proton symport | Formate [extracellular space] + H+ [extracellular space] <-> Formate [cytosol] + H+ [cytosol] | several | - | - | -
TrnRxn_cpd03662 | n-Butanol [cytosol] <-> n-Butanol [extracellular space] | several | - | - | -
D-lactate transport via proton symport (periplasm) | H+ [extracellular space] + D-Lactate [extracellular space] <-> H+ [cytosol] + D-Lactate [cytosol] | several | - | - | -
nitrite transport in via proton symport, reversible | H+ [extracellular space] + Nitrite [extracellular space] -> Nitrite [cytosol] + H+ [cytosol] | several | - | - | -
4-Hydroxybenzoate transport via proton symport | H+ [extracellular space] + 4-Hydroxybenzoate [extracellular space] -> 4-Hydroxybenzoate [cytosol] + H+ [cytosol] | several | - | - | -
AMP transport in/out via proton symport | AMP [extracellular space] + H+ [extracellular space] -> AMP [cytosol] + H+ [cytosol] | several | - | - | -
CoA transporter | CoA [extracellular space] -> CoA [cytosol] | several | - | - | -
citrate transport in via Co complex | H+ [extracellular space] + Citrate [extracellular space] + Co2+ [extracellular space] -> H+ [cytosol] + Citrate [cytosol] + Co2+ [cytosol] | several | - | - | -
D-Fructose 6-phosphate transport via proton symport | H+ [extracellular space] + D-fructose-6-phosphate [extracellular space] -> H+ [cytosol] + D-fructose-6-phosphate [cytosol] | several | - | - | -
riboflavin transport in via proton symport | H+ [extracellular space] + Riboflavin [extracellular space] -> H+ [cytosol] + Riboflavin [cytosol] | several | - | - | -
iron (III) dicitrate transport via ABC system | H2O [cytosol] + ATP [cytosol] + 2 Citrate [extracellular space] + fe3 [extracellular space] -> ADP [cytosol] + Phosphate [cytosol] + H+ [cytosol] + 2 Citrate [cytosol] + fe3 [cytosol] | several | - | - | -
chorismate transport in/out via proton symport | H+ [extracellular space] + Chorismate [extracellular space] -> H+ [cytosol] + Chorismate [cytosol] | several | - | - | -
citrate transport in via Mn complex | Mn2+ [extracellular space] + H+ [extracellular space] + Citrate [extracellular space] -> Mn2+ [cytosol] + H+ [cytosol] + Citrate [cytosol] | several | - | - | -
isocitrate transport in via Mg complex | H+ [extracellular space] + Mg [extracellular space] + Isocitrate [extracellular space] -> H+ [cytosol] + Mg [cytosol] + Isocitrate [cytosol] | several | - | - | -
citrate-Ca2+:H+ symporter | Ca2+ [extracellular space] + H+ [extracellular space] + Citrate [extracellular space] -> Ca2+ [cytosol] + H+ [cytosol] + Citrate [cytosol] | several | - | - | -
folate transport via proton simport | H+ [extracellular space] + Folate [extracellular space] -> H+ [cytosol] + Folate [cytosol] | several | - | - | -
cytochrome-bd oxidase (2 protons translocated) | 0.5 O2 [cytosol] + 4 H+ [cytosol] + cytochrome-bd-red [cytosol] -> H2O [cytosol] + 2 H+ [extracellular space] + cytochrome-bd-ox [cytosol] | several | - | bin16_IDBA_re-assembly_contigs.fa_assembly.RAST.CDS.973 and bin16_IDBA_re-assembly_contigs.fa_assembly.RAST.CDS.2106 and bin16_IDBA_re-assembly_contigs.fa_assembly.RAST.CDS.2106_mRNA and bin16_IDBA_re-assembly_contigs.fa_assembly.RAST.CDS.973_mRNA | -
cytochrome-bd reductase (ubiquinol: 2 protons) | Ubiquinol-8 [cytosol] + cytochrome-bd-ox [cytosol] -> 2 H+ [extracellular space] + Ubiquinone-8 [cytosol] + cytochrome-bd-red [cytosol] | several | - | bin16_IDBA_re-assembly_contigs.fa_assembly.RAST.CDS.973 and bin16_IDBA_re-assembly_contigs.fa_assembly.RAST.CDS.2106 and bin16_IDBA_re-assembly_contigs.fa_assembly.RAST.CDS.2106_mRNA and bin16_IDBA_re-assembly_contigs.fa_assembly.RAST.CDS.973_mRNA | -
cytochrome-bd reductase (menaquinol: 2 protons) | Menaquinol 8 [cytosol] + cytochrome-bd-ox [cytosol] -> 2 H+ [extracellular space] + Menaquinone 8 [cytosol] + cytochrome-bd-red [cytosol] | several | - | bin16_IDBA_re-assembly_contigs.fa_assembly.RAST.CDS.973 and bin16_IDBA_re-assembly_contigs.fa_assembly.RAST.CDS.2106 and bin16_IDBA_re-assembly_contigs.fa_assembly.RAST.CDS.2106_mRNA and bin16_IDBA_re-assembly_contigs.fa_assembly.RAST.CDS.973_mRNA | -

Genes: bin16_IDBA_re-assembly_contigs.fa_assembly.RAST.CDS.1352, bin16_IDBA_re-assembly_contigs.fa_assembly.RAST.CDS.1487, bin16_IDBA_re-assembly_contigs.fa_assembly.RAST.CDS.1487_mRNA, bin16_IDBA_re-assembly_contigs.fa_assembly.RAST.CDS.1181, bin16_IDBA_re-assembly_contigs.fa_assembly.RAST.CDS.1181_mRNA, bin16_IDBA_re-assembly_contigs.fa_assembly.RAST.CDS.716_mRNA, bin16_IDBA_re-assembly_contigs.fa_assembly.RAST.CDS.716, bin16_IDBA_re-assembly_contigs.fa_assembly.RAST.CDS.697_mRNA, bin16_IDBA_re-assembly_contigs.fa_assembly.RAST.CDS.1742, bin16_IDBA_re-assembly_contigs.fa_assembly.RAST.CDS.1742_mRNA, bin16_IDBA_re-assembly_contigs.fa_assembly.RAST.CDS.698, bin16_IDBA_re-assembly_contigs.fa_assembly.RAST.CDS.2038_mRNA, bin16_IDBA_re-assembly_contigs.fa_assembly.RAST.CDS.698_mRNA, bin16_IDBA_re-assembly_contigs.fa_assembly.RAST.CDS.1744_mRNA, bin16_IDBA_re-assembly_contigs.fa_assembly.RAST.CDS.1743, bin16_IDBA_re-assembly_contigs.fa_assembly.RAST.CDS.2164, bin16_IDBA_re-assembly_contigs.fa_assembly.RAST.CDS.1744, bin16_IDBA_re-assembly_contigs.fa_assembly.RAST.CDS.699_mRNA, bin16_IDBA_re-assembly_contigs.fa_assembly.RAST.CDS.1743_mRNA, bin16_IDBA_re-assembly_contigs.fa_assembly.RAST.CDS.2038, bin16_IDBA_re-assembly_contigs.fa_assembly.RAST.CDS.2164_mRNA, bin16_IDBA_re-assembly_contigs.fa_assembly.RAST.CDS.697, bin16_IDBA_re-assembly_contigs.fa_assembly.RAST.CDS.699, bin16_IDBA_re-assembly_contigs.fa_assembly.RAST.CDS.804, bin16_IDBA_re-assembly_contigs.fa_assembly.RAST.CDS.804_mRNA, bin16_IDBA_re-assembly_contigs.fa_assembly.RAST.CDS.906, bin16_IDBA_re-assembly_contigs.fa_assembly.RAST.CDS.908_mRNA, bin16_IDBA_re-assembly_contigs.fa_assembly.RAST.CDS.908, bin16_IDBA_re-assembly_contigs.fa_assembly.RAST.CDS.906_mRNA, bin16_IDBA_re-assembly_contigs.fa_assembly.RAST.CDS.255_mRNA, bin16_IDBA_re-assembly_contigs.fa_assembly.RAST.CDS.255, bin16_IDBA_re-assembly_contigs.fa_assembly.RAST.CDS.1806_mRNA, bin16_IDBA_re-assembly_contigs.fa_assembly.RAST.CDS.1806, bin16_IDBA_re-assembly_contigs.fa_assembly.RAST.CDS.245_mRNA, bin16_IDBA_re-assembly_contigs.fa_assembly.RAST.CDS.245, bin16_IDBA_re-assembly_contigs.fa_assembly.RAST.CDS.967, bin16_IDBA_re-assembly_contigs.fa_assembly.RAST.CDS.967_mRNA, bin16_IDBA_re-assembly_contigs.fa_assembly.RAST.CDS.907, bin16_IDBA_re-assembly_contigs.fa_assembly.RAST.CDS.973, bin16_IDBA_re-assembly_contigs.fa_assembly.RAST.CDS.2106, bin16_IDBA_re-assembly_contigs.fa_assembly.RAST.CDS.2106_mRNA, bin16_IDBA_re-assembly_contigs.fa_assembly.RAST.CDS.973_mRNA

Subsystem: Transport